Lysine biosynthesis in Bacillus subtilis subsp. subtilis str. 168
Subsystem of iBsu1147R (tibbdc/ECMpy), a genome-scale metabolic model of Bacillus subtilis subsp. subtilis str. 168. It holds 4 reactions and 4 genes.
The model file names no subsystems; reactions are grouped by the subsystem or pathway that their identifiers have in BiGG, VMH, KEGG or MetaCyc, so a group may be only a fragment of its pathway.

- L-2-Amino-6-oxoheptanedioate -> H2O + H+ + 2,3,4,5-Tetrahydrodipicolinate in the cytosol. rxn03012, no gene assigned.
- Acetyl-CoA + H2O + 2,3,4,5-Tetrahydrodipicolinate <-> CoA + N-Acetyl-L-2-amino-6-oxopimelate in the cytosol. 2,3,4,5-tetrahydropyridine-2,6-dicarboxylate N-acetyltransferase (EC 2.3.1.89), encoded by dapH.
- L-Glutamate + N-Acetyl-L-2-amino-6-oxopimelate -> 2-Oxoglutarate + N6-Acetyl-LL-2,6-diaminoheptanedioate in the cytosol. N-acetyl-L,L-diaminopimelate aminotransferase homolog (EC 2.6.1.-);N-acetyl-L,L-diaminopimelate aminotransferase (EC 2.6.1.-)(BSU14000), encoded by dapX or yugH.
- H2O + N6-Acetyl-LL-2,6-diaminoheptanedioate <-> LL-2,6-Diaminoheptanedioate + Acetate in the cytosol. N-acetyl-L,L-diaminopimelate deacetylase (EC 3.5.1.47), encoded by dapI.

Genes: dapI, dapH, dapX, yugH